AGORA 1.03 Enterococcus hirae ATCC 9790: Glycerophospholipid metabolism
Organism: Enterococcus hirae ATCC 9790
122 reactions and 20 genes.

reaction | equation | compartment | EC | gene rule | PMID
AIHPDCOATA: 14-methyl-hexa-decanoyl-ACP[acyl-carrier-protein] transferase | 14-methyl-hexa-decanoyl-ACP + CoA ⇌ acyl carrier protein + fa12coa,Anteiso-C17:0 CoA Anteisoheptadecanoyl-CoA | cytosol | - | g.27747.CDS.2688 | -
2MBCOATA: 2-methylbutanoyl-CoA[acyl-carrier-protein] transferase | 2-methylbutanoyl-CoA(4-) + acyl carrier protein ⇌ 2-methylbutanoyl-ACP,2-methylbutyryl-ACP + CoA | cytosol | - | g.27747.CDS.2688 | -
AIPDCOATA: 12-methyl-tetra-decanoyl-ACP[acyl-carrier-protein] transferase | 12-methyl-tetra-decanoyl-ACP + CoA ⇌ acyl carrier protein + fa4coa,Anteiso-C15:0 CoA Anteisopentadecanoyl-CoA | cytosol | - | g.27747.CDS.2688 | -
IBCOATA: 2-methylpropionyl-CoA[acyl-carrier-protein] transferase | acyl carrier protein + isobutyryl-CoA(4-) ⇌ 2-methylpropionyl-ACP,isobutyryl-ACP + CoA | cytosol | - | g.27747.CDS.2688 | -
IHDCOATA: 14-methyl-pentadecanoyl-ACP[acyl-carrier-protein] transferase | 14-methyl-pentadecanoyl-ACP + CoA ⇌ acyl carrier protein + fa6coa,Iso-C16:0 CoA Isohexadecanoyl-CoA | cytosol | - | g.27747.CDS.2688 | -
IHPDCOATA: 15-methyl-hexa-decanoyl-ACP[acyl-carrier-protein] transferase | 15-methyl-hexa-decanoyl-ACP + CoA ⇌ acyl carrier protein + fa11coa, Iso-C17:0 CoA Isoheptadecanoyl-CoA | cytosol | - | g.27747.CDS.2688 | -
IPDCOATA: 13-methyl-tetra-decanoyl-ACP[acyl-carrier-protein] transferase | 13-methyl-tetra-decanoyl-ACP + CoA ⇌ acyl carrier protein + fa3coa,Iso-C15:0 CoA Isopentadecanoyl-CoA | cytosol | - | g.27747.CDS.2688 | -
ITDCOATA: 12-methyl-tridecanoyl-ACP[acyl-carrier-protein] transferase | 12-methyl-tridecanoyl-ACP + CoA ⇌ acyl carrier protein + fa1coa,Iso-C14:0 CoA Isotetradecanoyl-CoA | cytosol | - | g.27747.CDS.2688 | -
IVCOATA: 3-methylbutanoyl-CoA[acyl-carrier-protein] transferase | acyl carrier protein + Isovaleryl-CoA ⇌ 3-methylbutanoyl-ACP,isovaleryl-ACP + CoA | cytosol | - | g.27747.CDS.2688 | -
PMTCOATA: hexadecanoyl-ACP[acyl-carrier-protein] transferase | CoA + Palmitoyl-ACP (n-C16:0ACP) ⇌ acyl carrier protein + Palmitoyl-CoA (n-C16:0CoA) | cytosol | - | g.27747.CDS.2688 | -
STCOATA: stearyl-ACP[acyl-carrier-protein] transferase | CoA + Octadecanoyl-ACP (n-C18:0ACP) ⇌ acyl carrier protein + Stearoyl-CoA (n-C18:0CoA) | cytosol | - | g.27747.CDS.2688 | -
TDCOATA: tetradecanoyl-ACP[acyl-carrier-protein] transferase | CoA + Myristoyl-ACP (n-C14:0ACP) ⇌ acyl carrier protein + Tetradecanoyl-CoA (n-C14:0CoA) | cytosol | - | g.27747.CDS.2688 | -
ACOAAGPAT140: myristoyl-1-acylglycerol-3-phosphate O-acyltransferase | 1-tetradecanoyl-sn-glycerol 3-phosphate + Tetradecanoyl-CoA (n-C14:0CoA) → CoA + 1,2-ditetradecanoyl-sn-glycerol 3-phosphate | cytosol | - | g.27747.CDS.1213 | -
DASYN140: CDP-diacylglycerol synthetase (n-C14:0) | CTP + H+ + 1,2-ditetradecanoyl-sn-glycerol 3-phosphate → CDP-1,2-ditetradecanoylglycerol + Diphosphate | cytosol | 2.7.7.41 | g.27747.CDS.1635 | -
PGSA140: Phosphatidylglycerol synthase (n-C14:0) | CDP-1,2-ditetradecanoylglycerol + Glycerol 3-phosphate → CMP + H+ + Phosphatidylglycerophosphate (ditetradecanoyl, n-C14:0) | cytosol | - | g.27747.CDS.1946 or g.27747.CDS.1476 | -
PSSA140: Phosphatidylserine syntase (n-C14:0) | CDP-1,2-ditetradecanoylglycerol + L-serine → CMP + H+ + phosphatidylserine (ditetradecanoyl, n-C14:0) | cytosol | - | - | -
PSD140: Phosphatidylserine decarboxylase (n-C14:0) | H+ + phosphatidylserine (ditetradecanoyl, n-C14:0) → CO2 + phosphatidylethanolamine (ditetradecanoyl, n-C14:0) | cytosol | - | - | -
ACOAAGPAT180: stearoyl-1-acylglycerol-3-phosphate O-acyltransferase | 1-octadecanoyl-sn-glycerol 3-phosphate + Stearoyl-CoA (n-C18:0CoA) → CoA + 1,2-dioctadecanoyl-sn-glycerol 3-phosphate | cytosol | - | g.27747.CDS.1213 | -
DASYN180: CDP-diacylglycerol synthetase (n-C18:0) | CTP + H+ + 1,2-dioctadecanoyl-sn-glycerol 3-phosphate → CDP-1,2-dioctadecanoylglycerol + Diphosphate | cytosol | 2.7.7.41 | g.27747.CDS.1635 | -
PGSA180: Phosphatidylglycerol synthase (n-C18:0) | CDP-1,2-dioctadecanoylglycerol + Glycerol 3-phosphate → CMP + H+ + Phosphatidylglycerophosphate (dioctadecanoyl, n-C18:0) | cytosol | 2.7.8.5 | g.27747.CDS.1946 or g.27747.CDS.1476 | -
PGPP180: phosphatidylglycerol phosphate phosphatase (n-C18:0) | H2O + Phosphatidylglycerophosphate (dioctadecanoyl, n-C18:0) → Phosphatidylglycerol (dioctadecanoyl, n-C18:0) + phosphate | cytosol | 3.1.3.27 | unknown gene | -
CLPNS180: stearoyl-cardiolipin synthase | 2 Phosphatidylglycerol (dioctadecanoyl, n-C18:0) ⇌ cardiolipin (tetraoctadecanoyl, n-C18:0) + Glycerol | cytosol | - | g.27747.CDS.2394 or g.27747.CDS.1693 | -
CLPNS140: myristoyl-cardiolipin synthase | 2 Phosphatidylglycerol (ditetradecanoyl, n-C14:0) ⇌ cardiolipin (tetratetradecanoyl, n-C14:0) + Glycerol | cytosol | - | g.27747.CDS.2394 or g.27747.CDS.1693 | -
CLPNS160: palmitoyl-cardiolipin synthase | 2 Phosphatidylglycerol (dihexadecanoyl, n-C16:0) ⇌ cardiolipin (tetrahexadecanoyl, n-C16:0) + Glycerol | cytosol | - | g.27747.CDS.2394 or g.27747.CDS.1693 | -
CLPNSAI15: anteisopentadecanoyl-cardiolipin synthase | 2 Phosphatidylglycerol (12-methyl-tetradecanoyl, anteiso-C15) ⇌ cardiolipin (12-methyl-tetradecanoyl, anteiso-C15) + Glycerol | cytosol | - | g.27747.CDS.1693 or g.27747.CDS.2394 | -
CLPNSAI17: anteisoheptadecanoyl-cardiolipin synthase | 2 Phosphatidylglycerol (14-methyl-hexadecanoyl, anteiso-C17) ⇌ cardiolipin (14-methyl-hexadecanoyl, anteiso-C17) + Glycerol | cytosol | - | g.27747.CDS.2394 or g.27747.CDS.1693 | -
CLPNSI14: isotetradecanoyl-cardiolipin synthase | 2 Phosphatidylglycerol (12-methyltridecanoyl, iso-C14) ⇌ cardiolipin (12-methyl-tridecanoyl, iso-C14) + Glycerol | cytosol | - | g.27747.CDS.1693 or g.27747.CDS.2394 | -
CLPNSI15: isopentadecanoyl-cardiolipin synthase | 2 Phosphatidylglycerol (13-methyltetradecanoyl, iso-C15) ⇌ cardiolipin (13-methyl-tetradecanoyl, iso-C15) + Glycerol | cytosol | - | g.27747.CDS.1693 or g.27747.CDS.2394 | -
CLPNSI16: isohexadecanoyl-cardiolipin synthase | 2 Phosphatidylglycerol (14-methylpentadecanoyl, iso-C16) ⇌ cardiolipin (14-methyl-pentadecanoyl, iso-C16) + Glycerol | cytosol | - | g.27747.CDS.2394 or g.27747.CDS.1693 | -
CLPNSI17: isoheptadecanoyl-cardiolipin synthase | 2 Phosphatidylglycerol (15-methyl-hexadecanoyl, iso-C17) ⇌ cardiolipin (15-methyl-hexadecanoyl, iso-C17) + Glycerol | cytosol | - | g.27747.CDS.1693 or g.27747.CDS.2394 | -
GLYK: Glycerol Kinase | ATP + Glycerol → ADP + Glycerol 3-phosphate + H+ | cytosol | 2.7.1.30 | g.27747.CDS.1133 | -
G3PAT120: glycerol-3-phosphate acyltransferase (C12:0) | Dodecanoyl-ACP (n-C12:0ACP) + Glycerol 3-phosphate → 1-acyl-sn-glycerol 3-phosphate(2-) + acyl carrier protein | cytosol | 2.3.1.15 | g.27747.CDS.2720 and g.27747.CDS.96 | -
AGPAT120: 1-tetradecanoyl-sn-glycerol 3-phosphate O-acyltransferase (n-C12:0) | 1-acyl-sn-glycerol 3-phosphate(2-) + Dodecanoyl-ACP (n-C12:0ACP) → acyl carrier protein + 1,2-didodecanoyl-sn-glycerol 3-phosphate | cytosol | 2.3.1.51 | g.27747.CDS.1213 | -
DASYN120: CDP-diacylglycerol synthetase (n-C12:0) | CTP + H+ + 1,2-didodecanoyl-sn-glycerol 3-phosphate → CDP-1,2-didodecanoylglycerol + Diphosphate | cytosol | 2.7.7.41 | g.27747.CDS.1635 | -
PGSA120: Phosphatidylglycerol synthase (n-C12:0) | CDP-1,2-didodecanoylglycerol + Glycerol 3-phosphate → CMP + H+ + Phosphatidylglycerophosphate (didodecanoyl, n-C12:0) | cytosol | 2.7.8.5 | g.27747.CDS.1946 or g.27747.CDS.1476 | -
PSSA120: Phosphatidylserine syntase (n-C12:0) | CDP-1,2-didodecanoylglycerol + L-serine → CMP + H+ + phosphatidylserine (didodecanoyl, n-C12:0) | cytosol | 2.7.8.8 | - | -
PSD120: Phosphatidylserine decarboxylase (n-C12:0) | H+ + phosphatidylserine (didodecanoyl, n-C12:0) → CO2 + phosphatidylethanolamine (didodecanoyl, n-C12:0) | cytosol | 4.1.1.65 | - | -
G3PAT140: glycerol-3-phosphate acyltransferase (C14:0) | Glycerol 3-phosphate + Myristoyl-ACP (n-C14:0ACP) → 1-tetradecanoyl-sn-glycerol 3-phosphate + acyl carrier protein | cytosol | 2.3.1.15 | g.27747.CDS.2720 and g.27747.CDS.96 | -
AGPAT140: 1-tetradecanoyl-sn-glycerol 3-phosphate O-acyltransferase (n-C14:0) | 1-tetradecanoyl-sn-glycerol 3-phosphate + Myristoyl-ACP (n-C14:0ACP) → acyl carrier protein + 1,2-ditetradecanoyl-sn-glycerol 3-phosphate | cytosol | 2.3.1.51 | g.27747.CDS.1213 | -
G3PAT141: glycerol-3-phosphate acyltransferase (C14:1) | Glycerol 3-phosphate + cis-tetradec-7-enoyl-[acyl-carrier protein] (n-C14:1) → 1-tetradec-7-enoyl-sn-glycerol 3-phosphate + acyl carrier protein | cytosol | 2.3.1.15 | g.27747.CDS.96 and g.27747.CDS.2720 | -
AGPAT141: 1-tetradec-7-enoyl-sn-glycerol 3-phosphate O-acyltransferase (n-C14:1) | 1-tetradec-7-enoyl-sn-glycerol 3-phosphate + cis-tetradec-7-enoyl-[acyl-carrier protein] (n-C14:1) → acyl carrier protein + 1,2-ditetradec-7-enoyl-sn-glycerol 3-phosphate | cytosol | 2.3.1.51 | g.27747.CDS.1213 | -
DASYN141: CDP-diacylglycerol synthetase (n-C14:1) | CTP + H+ + 1,2-ditetradec-7-enoyl-sn-glycerol 3-phosphate → CDP-1,2-ditetradec-7-enoylglycerol + Diphosphate | cytosol | 2.7.7.41 | g.27747.CDS.1635 | -
PGSA141: Phosphatidylglycerol synthase (n-C14:1) | CDP-1,2-ditetradec-7-enoylglycerol + Glycerol 3-phosphate → CMP + H+ + Phosphatidylglycerophosphate (ditetradec-7-enoyl, n-C14:1) | cytosol | - | g.27747.CDS.1476 or g.27747.CDS.1946 | -
G3PAT160: glycerol-3-phosphate acyltransferase (C16:0) | Glycerol 3-phosphate + Palmitoyl-ACP (n-C16:0ACP) → 1-hexadecanoyl-sn-glycerol 3-phosphate + acyl carrier protein | cytosol | 2.3.1.15 | g.27747.CDS.2720 and g.27747.CDS.96 | -
ACOAAGPAT160: palmitoyl-1-acylglycerol-3-phosphate O-acyltransferase | 1-hexadecanoyl-sn-glycerol 3-phosphate + Palmitoyl-CoA (n-C16:0CoA) → CoA + 1,2-dihexadecanoyl-sn-glycerol 3-phosphate | cytosol | - | g.27747.CDS.1213 | -
DASYN160: CDP-diacylglycerol synthetase (n-C16:0) | CTP + H+ + 1,2-dihexadecanoyl-sn-glycerol 3-phosphate → CDP-1,2-dihexadecanoylglycerol + Diphosphate | cytosol | 2.7.7.41 | g.27747.CDS.1635 | -
PGSA160: Phosphatidylglycerol synthase (n-C16:0) | CDP-1,2-dihexadecanoylglycerol + Glycerol 3-phosphate → CMP + H+ + Phosphatidylglycerophosphate (dihexadecanoyl, n-C16:0) | cytosol | 2.7.8.5 | g.27747.CDS.1946 or g.27747.CDS.1476 | -
PSSA160: Phosphatidylserine syntase (n-C16:0) | CDP-1,2-dihexadecanoylglycerol + L-serine → CMP + H+ + phosphatidylserine (dihexadecanoyl, n-C16:0) | cytosol | 2.7.8.8 | - | -
PSD160: Phosphatidylserine decarboxylase (n-C16:0) | H+ + phosphatidylserine (dihexadecanoyl, n-C16:0) → CO2 + phosphatidylethanolamine (dihexadecanoyl, n-C16:0) | cytosol | 4.1.1.65 | - | -
AGPAT160: 1-hexadecanoyl-sn-glycerol 3-phosphate O-acyltransferase (n-C16:0) | 1-hexadecanoyl-sn-glycerol 3-phosphate + Palmitoyl-ACP (n-C16:0ACP) → acyl carrier protein + 1,2-dihexadecanoyl-sn-glycerol 3-phosphate | cytosol | 2.3.1.51 | g.27747.CDS.1213 | -
G3PAT161: glycerol-3-phosphate acyltransferase (C16:1) | Glycerol 3-phosphate + cis-hexadec-9-enoyl-[acyl-carrier protein] (n-C16:1) → 1-hexadec-9-enoyl-sn-glycerol 3-phosphate + acyl carrier protein | cytosol | 2.3.1.15 | g.27747.CDS.2720 and g.27747.CDS.96 | -
AGPAT161: 1-hexadec-7-enoyl-sn-glycerol 3-phosphate O-acyltransferase (n-C16:1) | 1-hexadec-9-enoyl-sn-glycerol 3-phosphate + cis-hexadec-9-enoyl-[acyl-carrier protein] (n-C16:1) → acyl carrier protein + 1,2-dihexadec-9-enoyl-sn-glycerol 3-phosphate | cytosol | 2.3.1.51 | g.27747.CDS.1213 | -
DASYN161: CDP-diacylglycerol synthetase (n-C16:1) | CTP + H+ + 1,2-dihexadec-9-enoyl-sn-glycerol 3-phosphate → CDP-1,2-dihexadec-9-enoylglycerol + Diphosphate | cytosol | 2.7.7.41 | g.27747.CDS.1635 | -
PGSA161: Phosphatidylglycerol synthase (n-C16:1) | CDP-1,2-dihexadec-9-enoylglycerol + Glycerol 3-phosphate → CMP + H+ + Phosphatidylglycerophosphate (dihexadec-9-enoyl, n-C16:1) | cytosol | 2.7.8.5 | g.27747.CDS.1946 or g.27747.CDS.1476 | -
G3PAT180: glycerol-3-phosphate acyltransferase (C18:0) | Glycerol 3-phosphate + Octadecanoyl-ACP (n-C18:0ACP) → 1-octadecanoyl-sn-glycerol 3-phosphate + acyl carrier protein | cytosol | 2.3.1.15 | g.27747.CDS.96 and g.27747.CDS.2720 | -
AGPAT180: 1-octadecanoyl-sn-glycerol 3-phosphate O-acyltransferase (n-C18:0) | 1-octadecanoyl-sn-glycerol 3-phosphate + Octadecanoyl-ACP (n-C18:0ACP) → acyl carrier protein + 1,2-dioctadecanoyl-sn-glycerol 3-phosphate | cytosol | 2.3.1.51 | g.27747.CDS.1213 | -
PAPA180: Phosphatidate phosphatase (n-C18:0) | H2O + 1,2-dioctadecanoyl-sn-glycerol 3-phosphate → 1,2-Diacyl-sn-glycerol (dioctadecanoyl, n-C18:0) + phosphate | cytosol | - | - | -
DAGK180: diacylglycerol kinase (n-C18:0) | 1,2-Diacyl-sn-glycerol (dioctadecanoyl, n-C18:0) + ATP → ADP + H+ + 1,2-dioctadecanoyl-sn-glycerol 3-phosphate | cytosol | - | g.27747.CDS.1634 | -
G3PAT181: glycerol-3-phosphate acyltransferase (C18:1) | Glycerol 3-phosphate + cis-octadec-11-enoyl-[acyl-carrier protein] (n-C18:1) → 1-octadec-11-enoyl-sn-glycerol 3-phosphate + acyl carrier protein | cytosol | 2.3.1.15 | g.27747.CDS.96 and g.27747.CDS.2720 | -
AGPAT181: 1-octadec-7-enoyl-sn-glycerol 3-phosphate O-acyltransferase (n-C18:1) | 1-octadec-11-enoyl-sn-glycerol 3-phosphate + cis-octadec-11-enoyl-[acyl-carrier protein] (n-C18:1) → acyl carrier protein + 1,2-dioctadec-11-enoyl-sn-glycerol 3-phosphate | cytosol | 2.3.1.51 | g.27747.CDS.1213 | -
DASYN181: CDP-diacylglycerol synthetase (n-C18:1) | CTP + H+ + 1,2-dioctadec-11-enoyl-sn-glycerol 3-phosphate → CDP-1,2-dioctadec-11-enoylglycerol + Diphosphate | cytosol | 2.7.7.41 | g.27747.CDS.1635 | -
PGSA181: Phosphatidylglycerol synthase (n-C18:1) | CDP-1,2-dioctadec-11-enoylglycerol + Glycerol 3-phosphate → CMP + H+ + Phosphatidylglycerophosphate (dioctadec-11-enoyl, n-C18:1) | cytosol | 2.7.8.5 | g.27747.CDS.1946 or g.27747.CDS.1476 | -
PSSA181: Phosphatidylserine syntase (n-C18:1) | CDP-1,2-dioctadec-11-enoylglycerol + L-serine → CMP + H+ + phosphatidylserine (dioctadec-11-enoyl, n-C18:1) | cytosol | 2.7.8.8 | - | -
PSD181: Phosphatidylserine decarboxylase (n-C18:1) | H+ + phosphatidylserine (dioctadec-11-enoyl, n-C18:1) → CO2 + phosphatidylethanolamine (dioctadec-11-enoyl, n-C18:1) | cytosol | 4.1.1.65 | - | -
G3PATAI15: anteisopentadecanoyl-glycerol-3-phosphate O-acyltransferase | fa4coa,Anteiso-C15:0 CoA Anteisopentadecanoyl-CoA + Glycerol 3-phosphate + H+ → 1-anteisopentadecanoyl-sn-glycerol 3-phosphate (12-methyl-tetradecanoyl, anteiso-C15) + CoA | cytosol | - | g.27747.CDS.2720 and g.27747.CDS.96 | -
ACOAAGPATAI15: anteisopentadecanoyl-1-acylglycerol-3-phosphate O-acyltransferase | 1-anteisopentadecanoyl-sn-glycerol 3-phosphate (12-methyl-tetradecanoyl, anteiso-C15) + fa4coa,Anteiso-C15:0 CoA Anteisopentadecanoyl-CoA → CoA + H+ + 1,2-dianteisopentadecanoyl-sn-glycerol 3-phosphate (12-methyl-tetradecanoyl, anteiso-C15) | cytosol | - | g.27747.CDS.1213 | -
DASYNAI15: anteisopentadecanoyl-phosphatidate cytidylyltransferase | CTP + H+ + 1,2-dianteisopentadecanoyl-sn-glycerol 3-phosphate (12-methyl-tetradecanoyl, anteiso-C15) → CDP-1,2-dianteisopentadecanoylglycerol (12-methyl-tetradecanoyl, anteiso-C15) + Diphosphate | cytosol | - | g.27747.CDS.1635 | -
PGSAAI15: anteisopentadecanoyl-CDPdiacylglycerolsn-glycerol-3-phosphate 3-phosphatidyltransferase | CDP-1,2-dianteisopentadecanoylglycerol (12-methyl-tetradecanoyl, anteiso-C15) + Glycerol 3-phosphate → CMP + H+ + Phosphatidylglycerophosphate (12-methyl-tetradecanoyl, anteiso-C15) | cytosol | - | g.27747.CDS.1476 or g.27747.CDS.1946 | -
G3PATAI17: anteisoheptadecanoyl-glycerol-3-phosphate O-acyltransferase | fa12coa,Anteiso-C17:0 CoA Anteisoheptadecanoyl-CoA + Glycerol 3-phosphate → 1-anteisoheptadecanoyl-sn-glycerol 3-phosphate (14-methyl-hexadecanoyl, anteiso-C17) + CoA | cytosol | - | g.27747.CDS.2720 and g.27747.CDS.96 | -
ACOAAGPATAI17: anteisoheptadecanoyl-1-acylglycerol-3-phosphate O-acyltransferase | 1-anteisoheptadecanoyl-sn-glycerol 3-phosphate (14-methyl-hexadecanoyl, anteiso-C17) + fa12coa,Anteiso-C17:0 CoA Anteisoheptadecanoyl-CoA → CoA + 1,2-dianteisoheptadecanoyl-sn-glycerol 3-phosphate (14-methyl-hexadecanoyl, anteiso-C17) | cytosol | - | g.27747.CDS.1213 | -
DASYNAI17: anteisoheptadecanoyl-phosphatidate cytidylyltransferase | CTP + H+ + 1,2-dianteisoheptadecanoyl-sn-glycerol 3-phosphate (14-methyl-hexadecanoyl, anteiso-C17) → CDP-1,2-dianteisoheptadecanoylglycerol (14-methyl-hexadecanoyl, anteiso-C17) + Diphosphate | cytosol | - | g.27747.CDS.1635 | -
PGSAAI17: anteisoheptadecanoyl-CDPdiacylglycerolsn-glycerol-3-phosphate 3-phosphatidyltransferase | CDP-1,2-dianteisoheptadecanoylglycerol (14-methyl-hexadecanoyl, anteiso-C17) + Glycerol 3-phosphate → CMP + H+ + Phosphatidylglycerophosphate (14-methyl-hexadecanoyl, anteiso-C17) | cytosol | - | g.27747.CDS.1946 or g.27747.CDS.1476 | -
PGPPAI17: anteisoheptadecanoyl-Phosphatidylglycerophosphate phosphohydrolase | H2O + Phosphatidylglycerophosphate (14-methyl-hexadecanoyl, anteiso-C17) → Phosphatidylglycerol (14-methyl-hexadecanoyl, anteiso-C17) + phosphate | cytosol | - | unknown gene | -
PSSAAI17: anteisoheptadecanoyl-CDPdiacylglycerol-serine O-phosphatidyltransferase | CDP-1,2-dianteisoheptadecanoylglycerol (14-methyl-hexadecanoyl, anteiso-C17) + L-serine → CMP + H+ + Phosphatidylserine (14-methyl-hexadecanoyl, anteiso-C17) | cytosol | - | unknown gene | -
PSDAI17: anteisoheptadecanoyl-phosphatidylserine decarboxylase | H+ + Phosphatidylserine (14-methyl-hexadecanoyl, anteiso-C17) → CO2 + Phosphatidylethanolamine (14-methyl-hexadecanoyl, anteiso-C17) | cytosol | - | unknown gene | -
PAAI17P: anteisoheptadecanoyl-phosphatidic acid phosphatase | H2O + 1,2-dianteisoheptadecanoyl-sn-glycerol 3-phosphate (14-methyl-hexadecanoyl, anteiso-C17) → 1,2-Dianteisoheptadecanoyl-sn-glycerol + phosphate | cytosol | - | - | -
AIHDUDPMG: anteisoheptadecanoyl-UDP-glucosyltransferase (monoglucosyl) | 1,2-Dianteisoheptadecanoyl-sn-glycerol + UDPglucose ⇌ H+ + Monoglucosyl-1,2 dianteisoheptadecanoylglycerol + UDP | cytosol | - | unknown gene | -
AIHDUPDG: anteisoheptadecanoyl-UDP-glucosyltransferase (diglucosyl) | Monoglucosyl-1,2 dianteisoheptadecanoylglycerol + UDPglucose ⇌ Diglucosyl-1,2 dianteisoheptadecanoylglycerol + H+ + UDP | cytosol | - | unknown gene | -
IAHDGK: anteisoheptadecanoyl-Diacylglycerol kinase | 1,2-Dianteisoheptadecanoyl-sn-glycerol + ATP → ADP + H+ + 1,2-dianteisoheptadecanoyl-sn-glycerol 3-phosphate (14-methyl-hexadecanoyl, anteiso-C17) | cytosol | - | g.27747.CDS.1634 | -
G3PATI14: isotetradecanoyl-glycerol-3-phosphate O-acyltransferase | Glycerol 3-phosphate + H+ + fa1coa,Iso-C14:0 CoA Isotetradecanoyl-CoA → 1-isotetradecanoyl-sn-glycerol 3-phosphate (12-methyl-tridecanoyl, iso-C14) + CoA | cytosol | - | g.27747.CDS.96 and g.27747.CDS.2720 | -
ACOAAGPATI14: isotetradecanoyl-1-acylglycerol-3-phosphate O-acyltransferase | 1-isotetradecanoyl-sn-glycerol 3-phosphate (12-methyl-tridecanoyl, iso-C14) + fa1coa,Iso-C14:0 CoA Isotetradecanoyl-CoA → CoA + H+ + 1,2-diisotetradecanoyl-sn-glycerol 3-phosphate (12-methyl-tridecanoyl, iso-C14) | cytosol | - | g.27747.CDS.1213 | -
DASYNI14: isotetradecanoyl-phosphatidate cytidylyltransferase | CTP + H+ + 1,2-diisotetradecanoyl-sn-glycerol 3-phosphate (12-methyl-tridecanoyl, iso-C14) → CDP-1,2-diisotetradecanoylglycerol (12-methyl-tridecanoyl, iso-C14) + Diphosphate | cytosol | - | g.27747.CDS.1635 | -
PGSAI14: isotetradecanoyl-CDPdiacylglycerolsn-glycerol-3-phosphate 3-phosphatidyltransferase | CDP-1,2-diisotetradecanoylglycerol (12-methyl-tridecanoyl, iso-C14) + Glycerol 3-phosphate → CMP + H+ + Phosphatidylglycerophosphate (12-methyltridecanoyl, iso-C14) | cytosol | - | g.27747.CDS.1476 or g.27747.CDS.1946 | -
G3PATI15: isopentadecanoyl-glycerol-3-phosphate O-acyltransferase | Glycerol 3-phosphate + H+ + fa3coa,Iso-C15:0 CoA Isopentadecanoyl-CoA → 1-isopentadecanoyl-sn-glycerol 3-phosphate (13-methyl-tetradecanoyl, iso-C15) + CoA | cytosol | - | g.27747.CDS.2720 and g.27747.CDS.96 | -
ACOAAGPATI15: isopentadecanoyl-1-acylglycerol-3-phosphate O-acyltransferase | 1-isopentadecanoyl-sn-glycerol 3-phosphate (13-methyl-tetradecanoyl, iso-C15) + fa3coa,Iso-C15:0 CoA Isopentadecanoyl-CoA → CoA + H+ + 1,2-diisopentadecanoyl-sn-glycerol 3-phosphate (13-methyl-tetradecanoyl, iso-C15) | cytosol | - | g.27747.CDS.1213 | -
DASYNI15: isopentadecanoyl-phosphatidate cytidylyltransferase | CTP + H+ + 1,2-diisopentadecanoyl-sn-glycerol 3-phosphate (13-methyl-tetradecanoyl, iso-C15) → CDP-1,2-diisopentadecanoylglycerol (13-methyl-tetradecanoyl, iso-C15) + Diphosphate | cytosol | - | g.27747.CDS.1635 | -
PGSAI15: isopentadecanoyl-CDPdiacylglycerolsn-glycerol-3-phosphate 3-phosphatidyltransferase | CDP-1,2-diisopentadecanoylglycerol (13-methyl-tetradecanoyl, iso-C15) + Glycerol 3-phosphate → CMP + H+ + Phosphatidylglycerophosphate (13-methyltetradecanoyl, iso-C15) | cytosol | - | g.27747.CDS.1946 or g.27747.CDS.1476 | -
G3PATI16: isohexadecanoyl-glycerol-3-phosphate O-acyltransferase | Glycerol 3-phosphate + H+ + fa6coa,Iso-C16:0 CoA Isohexadecanoyl-CoA → 1-isohexadecanoyl-sn-glycerol 3-phosphate (14-methyl-pentadecanoyl, iso-C16) + CoA | cytosol | - | g.27747.CDS.2720 and g.27747.CDS.96 | -
ACOAAGPATI16: isohexadecanoyl-1-acylglycerol-3-phosphate O-acyltransferase | 1-isohexadecanoyl-sn-glycerol 3-phosphate (14-methyl-pentadecanoyl, iso-C16) + fa6coa,Iso-C16:0 CoA Isohexadecanoyl-CoA → CoA + H+ + 1,2-diisohexadecanoyl-sn-glycerol 3-phosphate (14-methyl-pentadecanoyl, iso-C16) | cytosol | - | g.27747.CDS.1213 | -
DASYNI16: isohexadecanoyl-phosphatidate cytidylyltransferase | CTP + H+ + 1,2-diisohexadecanoyl-sn-glycerol 3-phosphate (14-methyl-pentadecanoyl, iso-C16) → CDP-1,2-diisohexadecanoylglycerol (14-methyl-pentadecanoyl, iso-C16) + Diphosphate | cytosol | - | g.27747.CDS.1635 | -
PGSAI16: isohexadecanoyl-CDPdiacylglycerolsn-glycerol-3-phosphate 3-phosphatidyltransferase | CDP-1,2-diisohexadecanoylglycerol (14-methyl-pentadecanoyl, iso-C16) + Glycerol 3-phosphate → CMP + H+ + Phosphatidylglycerophosphate (14-methylpentadecanoyl, iso-C16) | cytosol | - | g.27747.CDS.1946 or g.27747.CDS.1476 | -
G3PATI17: isoheptadecanoyl-glycerol-3-phosphate O-acyltransferase | Glycerol 3-phosphate + fa11coa, Iso-C17:0 CoA Isoheptadecanoyl-CoA → 1-isoheptadecanoyl-sn-glycerol 3-phosphate (15-methyl-hexadecanoyl, iso-C17) + CoA | cytosol | - | g.27747.CDS.96 and g.27747.CDS.2720 | -
ACOAAGPATI17: isoheptadecanoyl-1-acylglycerol-3-phosphate O-acyltransferase | 1-isoheptadecanoyl-sn-glycerol 3-phosphate (15-methyl-hexadecanoyl, iso-C17) + fa11coa, Iso-C17:0 CoA Isoheptadecanoyl-CoA → CoA + 1,2-diisoheptadecanoyl-sn-glycerol 3-phosphate (15-methyl-hexadecanoyl, iso-C17) | cytosol | - | g.27747.CDS.1213 | -
DASYNI17: isoheptadecanoyl-phosphatidate cytidylyltransferase | CTP + H+ + 1,2-diisoheptadecanoyl-sn-glycerol 3-phosphate (15-methyl-hexadecanoyl, iso-C17) → CDP-1,2-diisoheptadecanoylglycerol (15-methyl-hexadecanoyl, iso-C17) + Diphosphate | cytosol | - | g.27747.CDS.1635 | -
PGSAI17: isoheptadecanoyl-CDPdiacylglycerolsn-glycerol-3-phosphate 3-phosphatidyltransferase | CDP-1,2-diisoheptadecanoylglycerol (15-methyl-hexadecanoyl, iso-C17) + Glycerol 3-phosphate → CMP + H+ + Phosphatidylglycerophosphate (15-methyl-hexadecanoyl, iso-C17) | cytosol | - | g.27747.CDS.1476 or g.27747.CDS.1946 | -
PGPPI17: isoheptadecanoyl-Phosphatidylglycerophosphate phosphohydrolase | H2O + Phosphatidylglycerophosphate (15-methyl-hexadecanoyl, iso-C17) → Phosphatidylglycerol (15-methyl-hexadecanoyl, iso-C17) + phosphate | cytosol | - | unknown gene | -
PSSAI17: isoheptadecanoyl-CDPdiacylglycerol-serine O-phosphatidyltransferase | CDP-1,2-diisoheptadecanoylglycerol (15-methyl-hexadecanoyl, iso-C17) + L-serine → CMP + H+ + Phosphatidylserine (15-methyl-hexadecanoyl, iso-C17) | cytosol | - | unknown gene | -
PSDI17: isoheptadecanoyl-phosphatidylserine decarboxylase | H+ + Phosphatidylserine (15-methyl-hexadecanoyl, iso-C17) → CO2 + Phosphatidylethanolamine (15-methyl-hexadecanoyl, iso-C17) | cytosol | - | unknown gene | -
PAI17P: isoheptadecanoyl-phosphatidic acid phosphatase | H2O + 1,2-diisoheptadecanoyl-sn-glycerol 3-phosphate (15-methyl-hexadecanoyl, iso-C17) → 1,2-Diisoheptadecanoyl-sn-glycerol + phosphate | cytosol | - | - | -
IHDGK: isoheptadecanoyl-Diacylglycerol kinase | 1,2-Diisoheptadecanoyl-sn-glycerol + ATP → ADP + H+ + 1,2-diisoheptadecanoyl-sn-glycerol 3-phosphate (15-methyl-hexadecanoyl, iso-C17) | cytosol | - | g.27747.CDS.1634 | -
G3PCT: glycerol-3-phosphate cytidylyltransferase | CTP + Glycerol 3-phosphate + H+ → CDPglycerol + Diphosphate | cytosol | 2.7.7.39 | unknown gene | -
G3PD1: Glycerol-3-Phosphate Dehydrogenase (NAD) | Glycerol 3-phosphate + NAD+ ⇌ Dihydroxyacetone phosphate + H+ + NADH | cytosol | 1.1.1.8, 1.1.1.94 | (g.27747.CDS.1261 or g.27747.CDS.1897) or (g.27747.CDS.1261 or g.27747.CDS.1897) | -
G3PD2: glycerol-3-phosphate dehydrogenase (NADP) | Glycerol 3-phosphate + NADP+ ⇌ Dihydroxyacetone phosphate + H+ + NADPH | cytosol | 1.1.1.94 | (g.27747.CDS.1261 or g.27747.CDS.1897) or (g.27747.CDS.1897 or g.27747.CDS.1261) | -
G3PO: glycerol 3 phosphate oxidase | Glycerol 3-phosphate + O2 → Dihydroxyacetone phosphate + Hydrogen peroxide | cytosol | 1.1.3.21 | g.27747.CDS.1191 | -
PSSA180: Phosphatidylserine syntase (n-C18:0) | CDP-1,2-dioctadecanoylglycerol + L-serine → CMP + H+ + phosphatidylserine (dioctadecanoyl, n-C18:0) | cytosol | 2.7.8.8 | unknown gene | -
PSD180: Phosphatidylserine decarboxylase (n-C18:0) | H+ + phosphatidylserine (dioctadecanoyl, n-C18:0) → CO2 + phosphatidylethanolamine (dioctadecanoyl, n-C18:0) | cytosol | 4.1.1.65 | unknown gene | -
APAT: apolipoprotein N acyl transferase | Acetyl-CoA + H2O + 2,3,4,5-Tetrahydrodipicolinate ⇌ N Acetyl L 2 amino 6 oxopimelate + CoA | cytosol | - | g.27747.CDS.202 | -
DAGK120: diacylglycerol kinase (n-C12:0) | 1,2-Diacyl-sn-glycerol (didodecanoyl, n-C12:0) + ATP → ADP + H+ + 1,2-didodecanoyl-sn-glycerol 3-phosphate | cytosol | - | g.27747.CDS.1634 | -
DAGK140: diacylglycerol kinase (n-C14:0) | 1,2-Diacyl-sn-glycerol (ditetradecanoyl, n-C14:0) + ATP → ADP + H+ + 1,2-ditetradecanoyl-sn-glycerol 3-phosphate | cytosol | - | g.27747.CDS.1634 | -
DAGK141: diacylglycerol kinase (n-C14:1) | 1,2-Diacyl-sn-glycerol (ditetradec-7-enoyl, n-C14:1) + ATP → ADP + H+ + 1,2-ditetradec-7-enoyl-sn-glycerol 3-phosphate | cytosol | - | g.27747.CDS.1634 | -
DAGK160: diacylglycerol kinase (n-C16:0) | 1,2-Diacyl-sn-glycerol (dihexadecanoyl, n-C16:0) + ATP → ADP + H+ + 1,2-dihexadecanoyl-sn-glycerol 3-phosphate | cytosol | 2.7.1.107 | g.27747.CDS.1634 | -
DAGK161: diacylglycerol kinase (n-C16:1) | 1,2-Diacyl-sn-glycerol (dihexadec-9-enoyl, n-C16:1) + ATP → ADP + H+ + 1,2-dihexadec-9-enoyl-sn-glycerol 3-phosphate | cytosol | - | g.27747.CDS.1634 | -
DAGK181: diacylglycerol kinase (n-C18:1) | 1,2-Diacyl-sn-glycerol (dioctadec-11-enoyl, n-C18:1) + ATP → ADP + H+ + 1,2-dioctadec-11-enoyl-sn-glycerol 3-phosphate | cytosol | - | g.27747.CDS.1634 | -
GPDDA1: Glycerophosphodiester Phosphodiesterase (Glycerophosphocholine) | sn-Glycero-3-phosphocholine + H2O → Choline + Glycerol 3-phosphate + H+ | cytosol | 3.1.4.2, 3.1.4.46 | g.27747.CDS.1813 or g.27747.CDS.1105 or g.27747.CDS.1797 | -
CHOLK: Choline Kinase | ATP + Choline → ADP + choline phosphate(1-) + H+ | cytosol | 2.7.1.32 | g.27747.CDS.14 | -
GPDDA2: Glycerophosphodiester phosphodiesterase (Glycerophosphoethanolamine) | sn-Glycero-3-phosphoethanolamine + H2O → Ethanolamine + Glycerol 3-phosphate + H+ | cytosol | 3.1.4.2, 3.1.4.46 | g.27747.CDS.1797 or g.27747.CDS.1813 or g.27747.CDS.1105 | -
GPDDA4: Glycerophosphodiester phosphodiesterase (Glycerophosphoglycerol) | Glycerophosphoglycerol + H2O → Glycerol 3-phosphate + Glycerol + H+ | cytosol | 3.1.4.46 | g.27747.CDS.1797 or g.27747.CDS.1105 or g.27747.CDS.1813 | -
IAPDGK: anteisopentadecanoyl-Diacylglycerol kinase | 1,2-Dianteisopentadecanoyl-sn-glycerol + ATP → ADP + H+ + 1,2-dianteisopentadecanoyl-sn-glycerol 3-phosphate (12-methyl-tetradecanoyl, anteiso-C15) | cytosol | - | g.27747.CDS.1634 | -
IHXDGK: isohexadecanoyl-Diacylglycerol kinase | 1,2-Diisohexadecanoyl-sn-glycerol + ATP → ADP + H+ + 1,2-diisohexadecanoyl-sn-glycerol 3-phosphate (14-methyl-pentadecanoyl, iso-C16) | cytosol | - | g.27747.CDS.1634 | -
IPDGK: isopentadecanoyl-Diacylglycerol kinase | 1,2-Diisopentadecanoyl-sn-glycerol + ATP → ADP + H+ + 1,2-diisopentadecanoyl-sn-glycerol 3-phosphate (13-methyl-tetradecanoyl, iso-C15) | cytosol | - | g.27747.CDS.1634 | -
ITDGK: isotetradecanoyl-Diacylglycerol kinase | 1,2-Diisotetradecanoyl-sn-glycerol + ATP → ADP + H+ + 1,2-diisotetradecanoyl-sn-glycerol 3-phosphate (12-methyl-tridecanoyl, iso-C14) | cytosol | - | g.27747.CDS.1634 | -
PETHCT: Phosphoethanolamine Cytidyltransferase | CTP + O-phosphonatoethanaminium(1-) + H+ → CDP-ethanolamine(1-) + Diphosphate | cytosol | 2.7.7.14 | g.27747.CDS.2367 | -